HOT1A3_5OrMore_nogap_model_SEED_model (wosnat/HOT1A3-model): Purine metabolism
Organism: an organism or community that the file does not name
47 reactions and 31 genes.
The model file names no subsystems; reactions are grouped by the subsystem or pathway that their identifiers have in BiGG, VMH, KEGG or MetaCyc, so a group may be only a fragment of its pathway.

1. hypoxanthine NAD plus oxidoreductase, EC 1.17.1.4
   H2O + NAD + HYXN ⇌ NADH + H+ + XAN  (cytosol_0)
   Genes: ACZ81_RS07800

2. xanthine:NAD+ oxidoreductase, EC 1.1.1.204, 1.17.1.4
   H2O + NAD + XAN → NADH + H+ + Urate  (cytosol_0)
   Genes: ACZ81_RS07800

3. ATP:AMP phosphotransferase, EC 2.7.4.3
   ATP + AMP + H+ ⇌ 2 ADP  (cytosol_0)
   Genes: ACZ81_RS12780

4. ATP ADP phosphatransferase
   ⇌
   Genes: ACZ81_RS13495

5. ATP GDP phosphotransferase, EC 2.7.4.6
   ATP + GDP ⇌ ADP + GTP  (cytosol_0)
   Genes: ACZ81_RS13495

6. Adenosine 5'-monophosphate phosphohydrolase, EC 3.1.3.5
   H2O + AMP → Phosphate + Adenosine  (cytosol_0)
   Genes: ACZ81_RS19360

7. Adenosine aminohydrolase, EC 3.5.4.4
   H2O + H+ + Adenosine → NH3 + Inosine  (cytosol_0)
   Genes: ACZ81_RS14300 or ACZ81_RS07870

8. IMP:L-aspartate ligase (GDP-forming), EC 6.3.4.4
   GTP + L-Aspartate + IMP → Phosphate + GDP + 2 H+ + Adenylosuccinate  (cytosol_0)
   Genes: ACZ81_RS02370

9. N6 1 2 dicarboxyethylAMP AMP lyase fumarate forming, EC 4.3.2.2
   Adenylosuccinate ⇌ AMP + Fumarate  (cytosol_0)
   Genes: ACZ81_RS09180

10. 1 5 Phosphoribosyl 5 amino 4 N succinocarboxamide imidazole AMP lyase, EC 4.3.2.2
   SAICAR ⇌ H+ + Fumarate + AICAR  (cytosol_0)
   Genes: ACZ81_RS09180

11. 1 5 Phosphoribosyl 5 amino 4 imidazolecarboxamide pyrophosphate phosphoribosyltransferase, EC 2.4.2.7
   PPi + H+ + AICAR ⇌ PRPP + 5-Amino-4-imidazolecarboxyamide  (cytosol_0)
   Genes: ACZ81_RS12820

12. AMP diphosphate phospho D ribosyltransferase, EC 2.4.2.7, 2.4.2.8
   PRPP + Adenine → PPi + AMP + H+  (cytosol_0)
   Genes: ACZ81_RS12820

13. 5 phosphoribosylamine diphosphate phospho alpha D ribosyltransferase glutamate amidating, EC 2.4.2.14
   H2O + L-Glutamine + PRPP → PPi + L-Glutamate + H+ + 5-Phosphoribosylamine  (cytosol_0)
   Genes: ACZ81_RS12265

14. 5-Phospho-D-ribosylamine:glycine ligase (ADP-forming), EC 6.3.4.13
   ATP + Glycine + 5-Phosphoribosylamine → ADP + Phosphate + H+ + GAR  (cytosol_0)
   Genes: ACZ81_RS19210

15. 10 Formyltetrahydrofolate 5 phosphoribosylglycinamide formyltransferase, EC 2.1.2.2
   10-Formyltetrahydrofolate + GAR ⇌ H+ + Tetrahydrofolate + N-Formyl-GAR  (cytosol_0)
   Genes: ACZ81_RS10825

16. 5 Phosphoribosylformylglycinamide L glutamine amido ligase ADP forming, EC 6.3.5.3
   H2O + ATP + L-Glutamine + N-Formyl-GAR → ADP + Phosphate + L-Glutamate + H+ + 5'-Phosphoribosylformylglycinamidine  (cytosol_0)
   Genes: ACZ81_RS04940

17. 2 Formamido N1 5 phosphoribosylacetamidine cyclo ligase ADP forming, EC 6.3.3.1
   ATP + 5'-Phosphoribosylformylglycinamidine → ADP + Phosphate + H+ + AIR  (cytosol_0)
   Genes: ACZ81_RS10820

18. 5 amino 1 5 phospho D ribosylimidazole carbon dioxide ligase ADP forming, EC 6.3.4.18
   ATP + H2CO3 + AIR → ADP + Phosphate + H+ + 5-phosphoribosyl-5-carboxyaminoimidazole  (cytosol_0)
   Genes: ACZ81_RS02315

19. 5-carboxyamino-1-(5-phospho-D-ribosyl)imidazole carboxymutase, EC 5.4.99.18
   5-phosphoribosyl-5-carboxyaminoimidazole ⇌ 5'-Phosphoribosyl-4-carboxy-5-aminoimidazole  (cytosol_0)
   Genes: ACZ81_RS02310

20. 1 5 Phosphoribosyl 5 amino 4 carboxyimidazole L aspartate ligase ADP forming, EC 6.3.2.6
   ATP + L-Aspartate + 5'-Phosphoribosyl-4-carboxy-5-aminoimidazole → ADP + Phosphate + H+ + SAICAR  (cytosol_0)
   Genes: ACZ81_RS10750

21. P1 P4 bis5 adenosyl tetraphosphate nucleotidebisphosphohydrolase, EC 3.6.1.41
   H2O + AppppA → 2 ADP  (cytosol_0)
   Genes: ACZ81_RS03480

22. ATP:(d)GMP phosphotransferase, EC 2.7.4.12, 2.7.4.8
   ATP + H+ + dGMP ⇌ ADP + dGDP  (cytosol_0)
   Genes: ACZ81_RS00535

23. dGTP pyruvate 2 O phosphotransferase, EC 2.7.1.40
   Pyruvate + dGTP ⇌ Phosphoenolpyruvate + H+ + dGDP  (cytosol_0)
   Genes: ACZ81_RS11765

24. dATP pyruvate 2 O phosphotransferase, EC 2.7.1.40
   Pyruvate + dATP ⇌ Phosphoenolpyruvate + H+ + dADP  (cytosol_0)
   Genes: ACZ81_RS11765

25. ATP dAMP phosphotransferase, EC 2.7.4.11, 2.7.4.3
   ATP + H+ + dAMP ⇌ ADP + dADP  (cytosol_0)
   Genes: ACZ81_RS12780

26. ATP dADP phosphotransferase, EC 2.7.4.6
   ATP + dADP ⇌ ADP + dATP  (cytosol_0)
   Genes: ACZ81_RS13495

27. ATP dGDP phosphotransferase, EC 2.7.4.6
   ATP + dGDP ⇌ ADP + dGTP  (cytosol_0)
   Genes: ACZ81_RS13495

28. ADPribose ribophosphohydrolase, EC 3.6.1.-, 3.6.1.13, 3.6.1.21
   H2O + ADPribose → AMP + 2 H+ + ribose-5-phosphate  (cytosol_0)
   Genes: ACZ81_RS02940

29. 2 Deoxyadenosine 5 diphosphate oxidized thioredoxin 2 oxidoreductase, EC 1.17.4.1
   ADP + trdrd → H2O + dADP + trdox  (cytosol_0)
   Genes: ACZ81_RS10705

30. ATP:sulfate adenylyltransferase, EC 2.7.7.4
   ATP + Sulfate → PPi + APS  (cytosol_0)
   Genes: ACZ81_RS06080 or ACZ81_RS06095

31. ATP:adenylylsulfate 3'-phosphotransferase, EC 2.7.1.25
   ATP + APS → ADP + 3-phosphoadenylylsulfate + H+  (cytosol_0)
   Genes: ACZ81_RS06090

32. GTP pyruvate 2 O phosphotransferase, EC 2.7.1.40
   Pyruvate + GTP → GDP + Phosphoenolpyruvate + H+  (cytosol_0)
   Genes: ACZ81_RS11765

33. ATP diphosphate lyase cyclizing 3 5 cyclic AMP forming, EC 4.6.1.1
   ATP → PPi + H+ + cAMP  (cytosol_0)
   Genes: ACZ81_RS14140

34. IMP:NAD+ oxidoreductase, EC 1.1.1.205
   H2O + NAD + IMP ⇌ NADH + H+ + XMP  (cytosol_0)
   Genes: ACZ81_RS13430

35. Xanthosine-5'-phosphate:L-glutamine amido-ligase (AMP-forming), EC 6.3.5.2
   H2O + ATP + L-Glutamine + XMP → PPi + AMP + L-Glutamate + 3 H+ + GMP  (cytosol_0)
   Genes: ACZ81_RS13425

36. Guanosine 5'-monophosphate phosphohydrolase, EC 3.1.3.5
   H2O + GMP → Phosphate + Guanosine  (cytosol_0)
   Genes: ACZ81_RS19360

37. ATP GMP phosphotransferase, EC 2.7.4.8
   ATP + H+ + GMP ⇌ ADP + GDP  (cytosol_0)
   Genes: ACZ81_RS00535

38. Xanthosine-5'-phosphate:ammonia ligase (AMP-forming), EC 6.3.4.1, 6.3.5.2
   ATP + NH3 + XMP → PPi + AMP + 3 H+ + GMP  (cytosol_0)
   Genes: ACZ81_RS13425

39. Xanthosine 5'-phosphate phosphohydrolase, EC 3.1.3.5
   H2O + XMP → Phosphate + Xanthosine  (cytosol_0)
   Genes: ACZ81_RS19360

40. 2 Deoxyguanosine 5 diphosphate oxidized thioredoxin 2 oxidoreductase, EC 1.17.4.1
   GDP + trdrd → H2O + dGDP + trdox  (cytosol_0)
   Genes: ACZ81_RS10705

41. 5-Hydroxyisourate amidohydrolase, EC 3.5.2.17
   H2O + 5-Hydroxyisourate → H+ + 5-Hydroxy-2-oxo-4-ureido-2,5-dihydro-1H-imidazole-5-carboxylate  (cytosol_0)
   Genes: ACZ81_RS07785

42. rxn04457
   5-Hydroxy-2-oxo-4-ureido-2,5-dihydro-1H-imidazole-5-carboxylate → CO2 + (R)-Allantoin  (cytosol_0)
   Genes: unknown gene

43. Guanine aminohydrolase, EC 3.5.4.3
   H2O + H+ + Guanine → NH3 + XAN  (cytosol_0)
   Genes: ACZ81_RS07780

44. ATP dIDP phosphotransferase, EC 2.7.4.6
   ATP + dIDP ⇌ ADP + dITP  (cytosol_0)
   Genes: ACZ81_RS13495

45. Deoxyadenosine aminohydrolase, EC 3.5.4.4
   H2O + H+ + Deoxyadenosine → NH3 + Deoxyinosine  (cytosol_0)
   Genes: ACZ81_RS14300

46. ATP IDP phosphotransferase, EC 2.7.4.6
   ATP + IDP ⇌ ADP + ITP  (cytosol_0)
   Genes: ACZ81_RS13495

47. ITP phosphohydrolase, EC 3.6.1.-, 3.6.1.15, 3.6.1.5
   H2O + ITP → Phosphate + H+ + IDP  (cytosol_0)
   Genes: ACZ81_RS19355

Genes: ACZ81_RS09180, ACZ81_RS12820, ACZ81_RS07800, ACZ81_RS06090, ACZ81_RS12780, ACZ81_RS19360, ACZ81_RS11765, ACZ81_RS13425, ACZ81_RS13495, ACZ81_RS12265, ACZ81_RS02370, ACZ81_RS03480, ACZ81_RS00535, ACZ81_RS10750, ACZ81_RS02310, ACZ81_RS02940, ACZ81_RS19210, ACZ81_RS10705, ACZ81_RS06080, ACZ81_RS06095, ACZ81_RS14140, ACZ81_RS10820, ACZ81_RS13430, ACZ81_RS04940, ACZ81_RS19355, ACZ81_RS07785, ACZ81_RS07780, ACZ81_RS02315, ACZ81_RS10825, ACZ81_RS14300, ACZ81_RS07870